One subsystem of AGORA2 Salmonella enterica subsp enterica serovar Enteritidis str 648901 1 17, a genome-scale metabolic model of Salmonella enterica subsp enterica serovar Enteritidis str 648901 1 17, version 2.01: 3 reactions and 4 genes.

reaction | equation | compartment | EC | gene rule | PMID
Se-Adenosylselenohomocysteine Hydrolase | H2O + Se-Adenosylselenohomocysteine → Adenosine + Selenohomocysteine | cytosol | 3.3.1.1 | WP_001007166.1 | -
Selenophosphate Synthase | ATP + H2O + Selenide → AMP + phosphate + Selenophosphate | cytosol | 2.7.9.3 | SEEE1616_RS34390 or WP_000434523.1 | -
selenocysteine synthase | Selenophosphate + L-Seryl-tRNA(Sec) → H+ + phosphate + L-Selenocysteinyl-tRNA(Sec) | cytosol | 2.9.1.1 | WP_000933988.1 | -

Genes: WP_001007166.1, WP_000933988.1, SEEE1616_RS34390, WP_000434523.1

Subsystem: Selenoamino acid metabolism